A KEGG organism pathway
Organism: Burkholderia sp. THE68 (Prokaryotes > Bacteria > Betaproteobacteria > Burkholderia)
Projected from a reference pathway through KEGG orthologs, so not all of it need apply to this organism.
Only part of this genome's gene assignments is listed here.

## Reactions
  L-Tryptophan => L-Formylkynurenine. L-Tryptophan + Oxygen <=> L-Formylkynurenine (R00678, EC 1.13.11.11). Catalysed by tryptophan 2,3-dioxygenase: kynA (BTHE68_20460).
  L-Formylkynurenine => L-Kynurenine. L-Formylkynurenine + H2O <=> Formate + L-Kynurenine (R01959, EC 3.5.1.9). Catalysed by arylformamidase: kynB (BTHE68_20440).
  3-Hydroxy-L-kynurenine => 3-Hydroxyanthranilate. 3-Hydroxy-L-kynurenine + H2O <=> 3-Hydroxyanthranilate + L-Alanine (R02668, EC 3.7.1.3). Catalysed by kynureninase: kynU (BTHE68_20450).
  3-Hydroxyanthranilate => Cinnavalininate. 2 3-Hydroxyanthranilate + 4 Oxygen <=> Cinnavalininate + 2 Superoxide + 2 Hydrogen peroxide + 2 H+ (R02670, EC 1.11.1.21). Catalysed by catalase-peroxidase: katG (BTHE68_62130).
  Indole-3-acetaldehyde => Indole-3-acetate. Indole-3-acetaldehyde + NAD+ + H2O <=> Indole-3-acetate + NADH + H+ (R02678, EC 1.2.1.3). Catalysed by aldehyde dehydrogenase (NAD+): BTHE68_55240.
  (Indol-3-yl)acetamide => Indole-3-acetate. (Indol-3-yl)acetamide + H2O <=> Indole-3-acetate + Ammonia (R03096, EC 3.5.1.4, 3.5.1.-). Catalysed by amidase: amiE (BTHE68_40300); indoleacetamide hydrolase: tms2 (BTHE68_39510).
  3-Indoleacetonitrile => Indole-3-acetate. 3-Indoleacetonitrile + 2 H2O <=> Indole-3-acetate + Ammonia (R03093, EC 3.5.5.1). Catalysed by nitrilase: BTHE68_46750.
  3-Indoleacetonitrile => (Indol-3-yl)acetamide. (Indol-3-yl)acetamide <=> 3-Indoleacetonitrile + H2O (R04020, EC 4.2.1.84). Catalysed by nitrile hydratase subunit beta: nthB (BTHE68_30580).
  L-Formylkynurenine => Formylanthranilate. L-Formylkynurenine + H2O <=> Formylanthranilate + L-Alanine (R03936, EC 3.7.1.3). Catalysed by kynureninase: kynU.
  Formylanthranilate => Anthranilate. Formylanthranilate + H2O <=> Formate + Anthranilate (R00988, EC 3.5.1.9). Catalysed by arylformamidase: kynB.
  L-Kynurenine => Anthranilate. L-Kynurenine + H2O <=> Anthranilate + L-Alanine (R00987, EC 3.7.1.3). Catalysed by kynureninase: kynU.
  2-Oxoadipate => Glutaryl-CoA. 2-Oxoadipate + CoA + NAD+ <=> Glutaryl-CoA + CO2 + NADH + H+ (R01933, EC 1.2.1.-). Catalysed by dihydrolipoyl dehydrogenase: odhL_1 (BTHE68_14960); 2-oxoglutarate dehydrogenase E2 component (dihydrolipoamide succinyltransferase): sucB (BTHE68_14970).
  Glutaryl-CoA => Crotonoyl-CoA. Glutaryl-CoA + Electron-transferring flavoprotein <=> Crotonoyl-CoA + Reduced electron-transferring flavoprotein + CO2 (R02488, EC 1.3.8.6). Catalysed by glutaryl-CoA dehydrogenase: BTHE68_20480.
  Acetoacetyl-CoA => Acetyl-CoA. 2 Acetyl-CoA <=> CoA + Acetoacetyl-CoA (R00238, EC 2.3.1.9). Catalysed by acetyl-CoA C-acetyltransferase: phbA_1 (BTHE68_14050).
  5-Hydroxy-N-formylkynurenine => 5-Hydroxykynurenine. 5-Hydroxy-N-formylkynurenine + H2O <=> 5-Hydroxykynurenine + Formate (R04911, EC 3.5.1.9). Catalysed by arylformamidase: kynB.
  5-Hydroxyindoleacetaldehyde => 5-Hydroxyindoleacetate. 5-Hydroxyindoleacetaldehyde + NAD+ + H2O <=> 5-Hydroxyindoleacetate + H+ + NADH (R04903, EC 1.2.1.3). Catalysed by aldehyde dehydrogenase (NAD+): BTHE68_55240.

The pathway described above: Tryptophan metabolism - Burkholderia sp. THE68
KEGG pathway burt00380
Class: Metabolism > Amino acid metabolism
